Fatty acid oxidation, peroxisome in an organism or community that the file does not name
Subsystem of Skeletal Muscle ['T3(81438)'] (ACabbia/tissueModels-distance), a genome-scale metabolic model of an organism or community that the file does not name. It holds 12 reactions and 6 genes.
The model file names no subsystems; reactions are grouped by the subsystem or pathway that their identifiers have in BiGG, VMH, KEGG or MetaCyc, so a group may be only a fragment of its pathway.

- icosanoyl-CoA + coenzyme A(4-) + H2O + NAD(1-) + dioxygen => acetyl-CoA(4-) + hydrogen peroxide + H+ + NADH(2-) + stearoyl-CoA(4-) in the peroxisome. Beta oxidation of long chain fatty acid, encoded by (HGNC:10606 and HGNC:119 and (HGNC:3247 or HGNC:5213)) or (HGNC:119 and (HGNC:3247 or HGNC:5213) and HGNC:82).
- coenzyme A(4-) + H2O + NAD(1-) + dioxygen + stearoyl-CoA(4-) => acetyl-CoA(4-) + hydrogen peroxide + H+ + NADH(2-) + palmitoyl-CoA(4-) in the peroxisome. Beta oxidation of long chain fatty acid, encoded by (HGNC:10606 and HGNC:119 and (HGNC:3247 or HGNC:5213)) or (HGNC:119 and (HGNC:3247 or HGNC:5213) and HGNC:82).
- (7Z,10Z,13Z,16Z)-docosatetraenoyl-CoA(4-) + coenzyme A(4-) + H2O + NAD(1-) + dioxygen => acetyl-CoA(4-) + arachidonoyl-CoA(4-) + hydrogen peroxide + H+ + NADH(2-) in the peroxisome. Beta oxidation of long chain fatty acid, encoded by (HGNC:10606 and HGNC:119 and (HGNC:3247 or HGNC:5213)) or (HGNC:119 and (HGNC:3247 or HGNC:5213) and HGNC:82).
- coenzyme A(4-) + H2O + NAD(1-) + dioxygen + (6Z,9Z,12Z,15Z,18Z)-tetracosapentaenoyl-CoA => acetyl-CoA(4-) + (7Z,10Z,13Z,16Z,19Z)-docosapentaenoyl-CoA(4-) + hydrogen peroxide + H+ + NADH(2-) in the peroxisome. Beta oxidation of long chain fatty acid, encoded by (HGNC:10606 and HGNC:119 and (HGNC:3247 or HGNC:5213)) or (HGNC:119 and (HGNC:3247 or HGNC:5213) and HGNC:82).
- coenzyme A(4-) + H2O + NAD(1-) + dioxygen + (6Z,9Z,12Z,15Z,18Z)-tetracosapentaenoyl-CoA(4-) => acetyl-CoA(4-) + docosa-4,7,10,13,16-pentaenoyl coenzyme A + hydrogen peroxide + H+ + NADH(2-) in the peroxisome. Beta oxidation of long chain fatty acid, encoded by (HGNC:10606 and HGNC:119 and (HGNC:3247 or HGNC:5213)) or (HGNC:119 and (HGNC:3247 or HGNC:5213) and HGNC:82).
- 2 coenzyme A(4-) + docosa-4,7,10,13,16-pentaenoyl coenzyme A + 2 H2O + 2 NAD(1-) => 2 acetyl-CoA(4-) + 2 H+ + gamma-linolenoyl-CoA(4-) + 2 NADH(2-) in the peroxisome. Beta oxidation of long chain fatty acid, encoded by (HGNC:119 and HGNC:3247 and HGNC:82) or (HGNC:119 and HGNC:5213 and HGNC:82).
- 5 coenzyme A(4-) + 5 H2O + gamma-linolenoyl-CoA(4-) + 5 NAD(1-) + 2 dioxygen => 5 acetyl-CoA(4-) + 2 hydrogen peroxide + 5 H+ + 5 NADH(2-) + octanoyl-CoA(4-) in the peroxisome. Beta oxidation of long chain fatty acid, encoded by (HGNC:119 and HGNC:3247 and HGNC:82) or (HGNC:119 and HGNC:5213 and HGNC:82).
- coenzyme A(4-) + docosa-4,7,10,13,16-pentaenoyl coenzyme A + H2O + NAD(1-) + dioxygen => acetyl-CoA(4-) + hydrogen peroxide + H+ + NADH(2-) + (5Z,8Z,11Z,14Z,17Z)-icosapentaenoyl-CoA(4-) in the peroxisome. Beta oxidation of long chain fatty acid, encoded by (HGNC:119 and HGNC:3247 and HGNC:82) or (HGNC:119 and HGNC:5213 and HGNC:82).
- coenzyme A(4-) + H2O + NAD(1-) + (5Z,8Z,11Z,14Z,17Z)-icosapentaenoyl-CoA(4-) => acetyl-CoA(4-) + H+ + NADH(2-) + (6Z,9Z,12Z,15Z)-octadecatetraenoyl-CoA(4-) in the peroxisome. Beta oxidation of long chain fatty acid, encoded by (HGNC:119 and HGNC:3247 and HGNC:82) or (HGNC:119 and HGNC:5213 and HGNC:82).
- coenzyme A(4-) + H2O + NAD(1-) + dioxygen + (6Z,9Z,12Z,15Z,18Z,21Z)-tetracosahexaenoyl-CoA(4-) => acetyl-CoA(4-) + docosahexaenoyl-CoA(4-) + hydrogen peroxide + H+ + NADH(2-) in the peroxisome. Beta oxidation of long chain fatty acid, encoded by (HGNC:10606 and HGNC:119 and (HGNC:3247 or HGNC:5213)) or (HGNC:119 and (HGNC:3247 or HGNC:5213) and HGNC:82).
- coenzyme A(4-) + H2O + hexacosanoyl-CoA(4-) + NAD(1-) + dioxygen => acetyl-CoA(4-) + hydrogen peroxide + H+ + NADH(2-) + tetracosanoyl-CoA(4-) in the peroxisome. Beta oxidation of long chain fatty acid, encoded by (HGNC:10606 and HGNC:119 and (HGNC:3247 or HGNC:5213)) or (HGNC:119 and (HGNC:3247 or HGNC:5213) and HGNC:82).
- 2-oxoglutarate(2-) + dioxygen + phytanoyl-CoA(4-) => CO2 + 2-hydroxyphytanoyl-CoA(4-) + succinate(2-) in the peroxisome. Phytanoyl-CoA dioxygenase, peroxisomal (EC 1.14.11.18), encoded by HGNC:8940.

Genes: HGNC:10606, HGNC:119, HGNC:3247, HGNC:5213, HGNC:82, HGNC:8940